Fatty acid elongation in Anabaena sp. PCC 7108
Subsystem of Anabaena_sp__PCC_7108_net_KBase_model (jackmeersman/ComputationalBiologyResearch), a genome-scale metabolic model of Anabaena sp. PCC 7108. It holds 12 reactions and 1 gene.
The model file names no subsystems; reactions are grouped by the subsystem or pathway that their identifiers have in BiGG, VMH, KEGG or MetaCyc, so a group may be only a fragment of its pathway.

reaction | equation | compartment | EC | gene rule | PMID
rxn03239_c0: (S)-3-Hydroxyhexadecanoyl-CoA:NAD+ oxidoreductase | NAD + (S)-3-Hydroxyhexadecanoyl-CoA <-> NADH + H+ + 3-Oxopalmitoyl-CoA | cytosol_0 | 1.1.1.211, 1.1.1.35 | ((kb|g.32082.CDS.1752)) or ((kb|g.32082.CDS.1752)) | -
rxn03245_c0: (S)-Hydroxydecanoyl-CoA hydro-lyase | (S)-Hydroxydecanoyl-CoA <-> H2O + (2E)-Decenoyl-CoA | cytosol_0 | 4.2.1.17, 4.2.1.74 | kb|g.32082.CDS.1752 | -
rxn02911_c0: (S)-3-Hydroxydodecanoyl-CoA hydro-lyase | (S)-3-Hydroxydodecanoyl-CoA <-> H2O + (2E)-Dodecenoyl-CoA | cytosol_0 | 4.2.1.17, 4.2.1.74 | kb|g.32082.CDS.1752 | -
rxn06777_c0: (S)-3-Hydroxytetradecanoyl-CoA:NAD+ oxidoreductase | NAD + (S)-3-Hydroxytetradecanoyl-CoA <-> NADH + H+ + 3-Oxotetradecanoyl-CoA | cytosol_0 | 1.1.1.211, 1.1.1.35 | ((kb|g.32082.CDS.1752)) or ((kb|g.32082.CDS.1752)) | -
rxn03240_c0: (S)-3-Hydroxyhexadecanoyl-CoA hydro-lyase | (S)-3-Hydroxyhexadecanoyl-CoA <-> H2O + (2E)-Hexadecenoyl-CoA | cytosol_0 | 4.2.1.17, 4.2.1.74 | kb|g.32082.CDS.1752 | -
rxn03244_c0: (S)-Hydroxydecanoyl-CoA:NAD+ oxidoreductase | NAD + (S)-Hydroxydecanoyl-CoA <-> NADH + H+ + 3-Oxodecanoyl-CoA | cytosol_0 | 1.1.1.211, 1.1.1.35 | ((kb|g.32082.CDS.1752)) or ((kb|g.32082.CDS.1752)) | -
rxn03247_c0: (S)-Hydroxyoctanoyl-CoA hydro-lyase | (S)-Hydroxyoctanoyl-CoA <-> H2O + (2E)-Octenoyl-CoA | cytosol_0 | 4.2.1.17, 4.2.1.74 | kb|g.32082.CDS.1752 | -
rxn06037_c0: (3S)-3-Hydroxyacyl-CoA:NAD+ oxidoreductase | NAD + (S)-3-Hydroxyacyl-CoA <-> NADH + H+ + 3-Oxoacyl-CoA | cytosol_0 | 1.1.1.-, 1.1.1.211, 1.1.1.35 | kb|g.32082.CDS.1752 | -
rxn03249_c0: (S)-Hydroxyhexanoyl-CoA:NAD+ oxidoreductase | NAD + (S)-Hydroxyhexanoyl-CoA <-> NADH + H+ + 3-Oxohexanoyl-CoA | cytosol_0 | 1.1.1.211, 1.1.1.35 | ((kb|g.32082.CDS.1752)) or ((kb|g.32082.CDS.1752)) | -
rxn03242_c0: (S)-3-Hydroxydodecanoyl-CoA:NAD+ oxidoreductase | NAD + (S)-3-Hydroxydodecanoyl-CoA <-> NADH + H+ + 3-Oxododecanoyl-CoA | cytosol_0 | 1.1.1.211, 1.1.1.35 | ((kb|g.32082.CDS.1752)) or ((kb|g.32082.CDS.1752)) | -
rxn03241_c0: (S)-3-Hydroxytetradecanoyl-CoA hydro-lyase | (S)-3-Hydroxytetradecanoyl-CoA <-> H2O + (2E)-Tetradecenoyl-CoA | cytosol_0 | 4.2.1.17, 4.2.1.74 | kb|g.32082.CDS.1752 | -
rxn03246_c0: (S)-Hydroxyoctanoyl-CoA:NAD+ oxidoreductase | NAD + (S)-Hydroxyoctanoyl-CoA <-> NADH + H+ + 3-Oxooctanoyl-CoA | cytosol_0 | 1.1.1.211, 1.1.1.35 | ((kb|g.32082.CDS.1752)) or ((kb|g.32082.CDS.1752)) | -